A KEGG organism pathway
Organism: Mannheimia varigena USDA-ARS-USMARC-1388 (Prokaryotes > Bacteria > other Gammaproteobacteria > Mannheimia)
Projected from a reference pathway through KEGG orthologs, so not all of it need apply to this organism.
Only part of this genome's gene assignments is listed here.

## Reaction sequence 1
(1) beta-D-Glucose 6-phosphate <=> D-Glucono-1,5-lactone 6-phosphate. beta-D-Glucose 6-phosphate + NADP+ <=> D-Glucono-1,5-lactone 6-phosphate + NADPH + H+ (R02736, EC 1.1.1.363, 1.1.1.49). Catalysed by glucose-6-phosphate 1-dehydrogenase: X875_3330. Alternatively: beta-D-Glucose 6-phosphate + NAD+ <=> D-Glucono-1,5-lactone 6-phosphate + NADH + H+ (R10907, EC 1.1.1.363). Catalysed by glucose-6-phosphate 1-dehydrogenase: X875_3330.
(2) D-Glucono-1,5-lactone 6-phosphate <=> 6-Phospho-D-gluconate. D-Glucono-1,5-lactone 6-phosphate + H2O <=> 6-Phospho-D-gluconate (R02035, EC 3.1.1.31). Catalysed by 6-phosphogluconolactonase: X875_3340.
(3) 6-Phospho-D-gluconate <=> D-Ribulose 5-phosphate. 6-Phospho-D-gluconate + NADP+ <=> D-Ribulose 5-phosphate + CO2 + NADPH + H+ (R01528, EC 1.1.1.44). Catalysed by 6-phosphogluconate dehydrogenase: X875_3370. Alternatively: 6-Phospho-D-gluconate + NAD+ <=> D-Ribulose 5-phosphate + CO2 + NADH + H+ (R10221, EC 1.1.1.343). Catalysed by 6-phosphogluconate dehydrogenase: X875_3370.

## Reaction sequence 2
(1) Ascorbate <=> L-Ascorbate 6-phosphate. Protein N(pi)-phospho-L-histidine + Ascorbate <=> Protein histidine + L-Ascorbate 6-phosphate (R07671, EC 2.7.1.194). Catalysed by ascorbate PTS system EIIA or EIIAB component: X875_970; ascorbate PTS system EIIB component: X875_990.
(2) L-Ascorbate 6-phosphate <=> 3-Dehydro-L-gulonate 6-phosphate. L-Ascorbate 6-phosphate + H2O <=> 3-Dehydro-L-gulonate 6-phosphate (R07677, EC 3.1.1.-). Catalysed by L-ascorbate 6-phosphate lactonase: X875_1000.
(3) 3-Dehydro-L-gulonate 6-phosphate <=> L-Xylulose 5-phosphate. 3-Dehydro-L-gulonate 6-phosphate + H+ <=> L-Xylulose 5-phosphate + CO2 (R07125, EC 4.1.1.85). Catalysed by 3-dehydro-L-gulonate-6-phosphate decarboxylase: X875_960.
(4) L-Xylulose 5-phosphate <=> L-Ribulose 5-phosphate. L-Ribulose 5-phosphate <=> L-Xylulose 5-phosphate (R03244, EC 5.1.3.22). Catalysed by L-ribulose-5-phosphate 3-epimerase: X875_1020.
(5) L-Ribulose 5-phosphate <=> D-Xylulose 5-phosphate (R05850, EC 5.1.3.4). Catalysed by L-ribulose-5-phosphate 4-epimerase: X875_1030.

## Reaction sequence 3 (genes listed for only part of it)
(1) D-Fructose 6-phosphate + D-Glyceraldehyde 3-phosphate <=> D-Erythrose 4-phosphate + D-Xylulose 5-phosphate (R01067, EC 2.2.1.1). Catalysed by transketolase: X875_6850.
(2) D-Erythrose 4-phosphate + D-Fructose 6-phosphate <=> Sedoheptulose 7-phosphate + D-Glyceraldehyde 3-phosphate. Reaction R08575.
(3) Sedoheptulose 7-phosphate + D-Glyceraldehyde 3-phosphate <=> D-Ribose 5-phosphate + D-Xylulose 5-phosphate (R01641, EC 2.2.1.1). Catalysed by transketolase: X875_6850.
(4) D-Xylulose 5-phosphate <=> D-Ribulose 5-phosphate. D-Ribulose 5-phosphate <=> D-Xylulose 5-phosphate (R01529, EC 5.1.3.1). Catalysed by ribulose-phosphate 3-epimerase: X875_2860.
(5) D-Ribulose 5-phosphate <=> D-Ribose 5-phosphate. Reaction R01056.

## Reaction sequence 4
(1) Acetyl-CoA <=> Acetyl phosphate. Acetyl-CoA + Orthophosphate <=> CoA + Acetyl phosphate (R00230, EC 2.3.1.8). Catalysed by phosphate acetyltransferase: X875_11000.
(2) Acetyl phosphate <=> Acetate. ATP + Acetate <=> ADP + Acetyl phosphate (R00315, EC 2.7.2.1). Catalysed by acetate kinase: X875_10990.

## Reaction sequence 5
(1) Phosphoenolpyruvate + CO2 <=> Oxaloacetate. Orthophosphate + Oxaloacetate <=> H2O + Phosphoenolpyruvate + CO2 (R00345, EC 4.1.1.31). Catalysed by phosphoenolpyruvate carboxylase: X875_13060.
(2) Oxaloacetate <=> (S)-Malate. (S)-Malate + NAD+ <=> Oxaloacetate + NADH + H+ (R00342, EC 1.1.1.37). Catalysed by malate dehydrogenase: X875_4510.

## Reaction sequence 6 (genes listed for only part of it)
(1) beta-D-Glucose 6-phosphate <=> D-Glucono-1,5-lactone 6-phosphate. Reaction R02736 (X875_3330), as in step 1 of reaction sequence 1. Alternatively: Reaction R10907 (X875_3330), as in step 1 of reaction sequence 1.
(2) D-Glucono-1,5-lactone 6-phosphate <=> 6-Phospho-D-gluconate. Reaction R02035 (X875_3340), as in step 2 of reaction sequence 1.
(3) 6-Phospho-D-gluconate <=> D-Ribulose 5-phosphate. Reaction R01528 (X875_3370), as in step 3 of reaction sequence 1. Alternatively: Reaction R10221 (X875_3370), as in step 3 of reaction sequence 1.
(4) D-Ribulose 5-phosphate <=> D-Xylulose 5-phosphate. Reaction R01529 (X875_2860), as in step 4 of reaction sequence 3.
(5) From the product of step 3: D-Ribulose 5-phosphate <=> D-Ribose 5-phosphate. Reaction R01056.
(6) D-Ribose 5-phosphate + D-Xylulose 5-phosphate <=> Sedoheptulose 7-phosphate + D-Glyceraldehyde 3-phosphate. Reaction R01641 (X875_6850), as in step 3 of reaction sequence 3.
(7) Sedoheptulose 7-phosphate + D-Glyceraldehyde 3-phosphate <=> D-Erythrose 4-phosphate + D-Fructose 6-phosphate. Reaction R08575.
(8) D-Erythrose 4-phosphate + D-Xylulose 5-phosphate <=> D-Fructose 6-phosphate + D-Glyceraldehyde 3-phosphate. Reaction R01067 (X875_6850), as in step 1 of reaction sequence 3.
(9) D-Fructose 6-phosphate <=> alpha-D-Glucose 6-phosphate. alpha-D-Glucose 6-phosphate <=> D-Fructose 6-phosphate (R13199, EC 5.3.1.9). Catalysed by glucose-6-phosphate isomerase: X875_5380.
(10) alpha-D-Glucose 6-phosphate <=> beta-D-Glucose 6-phosphate (R02739, EC 5.1.3.15, 5.3.1.9). Catalysed by glucose-6-phosphate 1-epimerase: X875_18060; glucose-6-phosphate isomerase: X875_5380.

## Reaction sequence 7 (genes listed for only part of it)
(1) Acetyl-CoA <=> Pyruvate. Reaction R01196 or R10866.
(2) Pyruvate <=> Phosphoenolpyruvate. Reaction R00199 or R00206.
(3) Phosphoenolpyruvate <=> Oxaloacetate. Reaction R00345 (X875_13060), as in step 1 of reaction sequence 5.
(4) Oxaloacetate <=> (S)-Malate. Reaction R00342 (X875_4510), as in step 2 of reaction sequence 5.
(5) (S)-Malate <=> Fumarate. (S)-Malate <=> Fumarate + H2O (R01082, EC 4.2.1.2). Catalysed by fumarate hydratase, class II: X875_710.
(6) Fumarate <=> Succinate. Quinone + Succinate <=> Hydroquinone + Fumarate (R02164, EC 1.3.5.1). Catalysed by succinate dehydrogenase flavoprotein subunit: X875_20400; succinate dehydrogenase iron-sulfur subunit: X875_20390; succinate dehydrogenase subunit C: X875_20380; succinate dehydrogenase subunit D: X875_20370.
(7) Succinate <=> Succinyl-CoA. ATP + Succinate + CoA <=> ADP + Orthophosphate + Succinyl-CoA (R00405, EC 6.2.1.5). Catalysed by succinyl-CoA synthetase alpha subunit: X875_9600; succinyl-CoA synthetase beta subunit: X875_9610.
(8) Succinyl-CoA <=> 2-Oxoglutarate. Reaction R01197.
(9) 2-Oxoglutarate <=> Isocitrate. Isocitrate + NADP+ <=> 2-Oxoglutarate + CO2 + NADPH + H+ (R00267, EC 1.1.1.42). Catalysed by isocitrate dehydrogenase: X875_10880.
(10) Isocitrate <=> cis-Aconitate. Isocitrate <=> cis-Aconitate + H2O (R01900, EC 4.2.1.3). Catalysed by aconitate hydratase 2 / 2-methylisocitrate dehydratase: X875_10890.
(11) cis-Aconitate <=> Citrate. Citrate <=> cis-Aconitate + H2O (R01325, EC 4.2.1.3). Catalysed by aconitate hydratase 2 / 2-methylisocitrate dehydratase: X875_10890.
(12) Citrate <=> (3S)-Citryl-CoA. Reaction R01322.
(13) (3S)-Citryl-CoA <=> Oxaloacetate + Acetyl-CoA. Reaction R00354.

## Reaction sequence 8 (genes listed for only part of it)
(1) CO2 + D-Ribulose 1,5-bisphosphate <=> 3-Phospho-D-glycerate. Reaction R00024.
(2) 3-Phospho-D-glycerate <=> 3-Phospho-D-glyceroyl phosphate. Reaction R01512.
(3) 3-Phospho-D-glyceroyl phosphate <=> D-Glyceraldehyde 3-phosphate. D-Glyceraldehyde 3-phosphate + Orthophosphate + NAD+ <=> 3-Phospho-D-glyceroyl phosphate + NADH + H+ (R01061, EC 1.2.1.12). Catalysed by glyceraldehyde 3-phosphate dehydrogenase (phosphorylating): X875_9860.
(4) D-Glyceraldehyde 3-phosphate <=> Glycerone phosphate (R01015, EC 5.3.1.1). Catalysed by triosephosphate isomerase (TIM): X875_2950.
(5) D-Glyceraldehyde 3-phosphate + Glycerone phosphate <=> D-Fructose 1,6-bisphosphate. D-Fructose 1,6-bisphosphate <=> Glycerone phosphate + D-Glyceraldehyde 3-phosphate (R01068, EC 4.1.2.13). Catalysed by fructose-bisphosphate aldolase, class II: X875_14510.
(6) D-Fructose 1,6-bisphosphate <=> D-Fructose 6-phosphate. D-Fructose 1,6-bisphosphate + H2O <=> D-Fructose 6-phosphate + Orthophosphate (R00762, EC 3.1.3.11). Catalysed by fructose-1,6-bisphosphatase II: X875_11080; fructose-1,6-bisphosphatase I: X875_18070.
(7) D-Fructose 6-phosphate + D-Glyceraldehyde 3-phosphate <=> D-Erythrose 4-phosphate + D-Xylulose 5-phosphate. Reaction R01067 (X875_6850), as in step 1 of reaction sequence 3.
(8) D-Erythrose 4-phosphate + Glycerone phosphate <=> Sedoheptulose 1,7-bisphosphate. Sedoheptulose 1,7-bisphosphate <=> Glycerone phosphate + D-Erythrose 4-phosphate (R01829, EC 4.1.2.13). Catalysed by fructose-bisphosphate aldolase, class II: X875_14510.
(9) From the product of step 7: D-Erythrose 4-phosphate + D-Fructose 6-phosphate <=> Sedoheptulose 7-phosphate + D-Glyceraldehyde 3-phosphate. Reaction R08575.
(10) From the product of step 8: Sedoheptulose 1,7-bisphosphate <=> Sedoheptulose 7-phosphate. Reaction R01845.
(11) Sedoheptulose 7-phosphate + D-Glyceraldehyde 3-phosphate <=> D-Ribose 5-phosphate + D-Xylulose 5-phosphate. Reaction R01641 (X875_6850), as in step 3 of reaction sequence 3.
(12) D-Ribose 5-phosphate <=> D-Ribulose 5-phosphate. Reaction R01056.
(13) From the product of step 11: D-Xylulose 5-phosphate <=> D-Ribulose 5-phosphate. Reaction R01529 (X875_2860), as in step 4 of reaction sequence 3.
(14) D-Ribulose 5-phosphate <=> D-Ribulose 1,5-bisphosphate. Reaction R01523.

## Reaction sequence 9 (genes listed for only part of it)
(1) Sulfate <=> Adenylyl sulfate. ATP + Sulfate <=> Diphosphate + Adenylyl sulfate (R00529, EC 2.7.7.4). Catalysed by sulfate adenylyltransferase subunit 1: X875_9410; sulfate adenylyltransferase subunit 2: X875_9420.
(2) Adenylyl sulfate <=> 3'-Phosphoadenylyl sulfate. Reaction R00509.
(3) 3'-Phosphoadenylyl sulfate <=> Sulfite. Thioredoxin + 3'-Phosphoadenylyl sulfate <=> Thioredoxin disulfide + Sulfite + Adenosine 3',5'-bisphosphate (R02021, EC 1.8.4.8). Catalysed by phosphoadenosine phosphosulfate reductase: X875_9430.
(4) Sulfite <=> Hydrogen sulfide. Hydrogen sulfide + 3 NADP+ + 3 H2O <=> Sulfite + 3 NADPH + 3 H+ (R00858, EC 1.8.1.2). Catalysed by sulfite reductase (NADPH) flavoprotein alpha-component: X875_840, X875_9400; sulfite reductase (NADPH) hemoprotein beta-component: X875_9390.

## Further reactions
- Acetyl-CoA <=> Malonyl-CoA. ATP + Acetyl-CoA + HCO3- <=> ADP + Orthophosphate + Malonyl-CoA (R00742, EC 6.4.1.2). Catalysed by acetyl-CoA carboxylase, biotin carboxylase subunit: X875_19190; acetyl-CoA carboxylase carboxyl transferase subunit alpha: X875_1340; acetyl-CoA carboxylase carboxyl transferase subunit beta: X875_10680; acetyl-CoA carboxylase biotin carboxyl carrier protein: X875_19180.
- Acetoacetyl-CoA <=> Acetyl-CoA. 2 Acetyl-CoA <=> CoA + Acetoacetyl-CoA (R00238, EC 2.3.1.9). Catalysed by acetyl-CoA C-acetyltransferase: X875_13740.
- Acetaldehyde <=> Acetyl-CoA. Acetaldehyde + CoA + NAD+ <=> Acetyl-CoA + NADH + H+ (R00228, EC 1.2.1.10). Catalysed by acetaldehyde dehydrogenase / alcohol dehydrogenase: X875_5990.
- Oxaloacetate + Acetyl-CoA <=> Citrate. Citrate + CoA <=> Acetyl-CoA + H2O + Oxaloacetate (R00351, EC 2.3.3.1). Catalysed by citrate synthase: X875_10870.
- Isocitrate <=> Oxalosuccinate. Isocitrate + NADP+ <=> Oxalosuccinate + NADPH + H+ (R01899, EC 1.1.1.42). Catalysed by isocitrate dehydrogenase: X875_10880.
- Oxalosuccinate <=> 2-Oxoglutarate. Oxalosuccinate <=> 2-Oxoglutarate + CO2 (R00268, EC 1.1.1.42). Catalysed by isocitrate dehydrogenase: X875_10880.
- L-Lysine <=> D-Lysine (R00460, EC 5.1.1.10). Catalysed by amino-acid racemase: X875_3360.
- Glycine <=> L-Serine. 5,10-Methylenetetrahydrofolate + Glycine + H2O <=> Tetrahydrofolate + L-Serine (R00945, EC 2.1.2.1). Catalysed by glycine hydroxymethyltransferase: X875_15390.
- D-Glycerate <=> 2-Phospho-D-glycerate. D-Glycerate + ATP <=> 2-Phospho-D-glycerate + ADP (R08572, EC 2.7.1.165). Catalysed by glycerate 2-kinase: X875_950.
- (2R)-3-Sulfolactate <=> 3-Sulfopyruvate. (2R)-3-Sulfolactate + NAD+ <=> 3-Sulfopyruvate + NADH + H+ (R07136, EC 1.1.1.37). Catalysed by malate dehydrogenase: X875_4510.
- L-Aspartate <=> 4-Phospho-L-aspartate. ATP + L-Aspartate <=> ADP + 4-Phospho-L-aspartate (R00480, EC 2.7.2.4). Catalysed by bifunctional aspartokinase / homoserine dehydrogenase 1: X875_5310.
- 4-Phospho-L-aspartate <=> L-Aspartate 4-semialdehyde. L-Aspartate 4-semialdehyde + Orthophosphate + NADP+ <=> 4-Phospho-L-aspartate + NADPH + H+ (R02291, EC 1.2.1.11). Catalysed by aspartate-semialdehyde dehydrogenase: X875_7630.
- D-Galacturonate <=> D-Tagaturonate (R01983, EC 5.3.1.12). Catalysed by glucuronate isomerase: X875_20720.
- 2-Dehydro-3-deoxy-6-phospho-D-gluconate <=> Pyruvate + D-Glyceraldehyde 3-phosphate. 2-Dehydro-3-deoxy-6-phospho-D-gluconate <=> D-Glyceraldehyde 3-phosphate + Pyruvate (R05605, EC 4.1.2.14). Catalysed by 2-dehydro-3-deoxyphosphogluconate aldolase / (4S)-4-hydroxy-2-oxoglutarate aldolase: X875_20740.
- D-Fructose 6-phosphate <=> D-Fructose 1,6-bisphosphate. ATP + D-Fructose 6-phosphate <=> ADP + D-Fructose 1,6-bisphosphate (R00756, EC 2.7.1.11). Catalysed by 6-phosphofructokinase 1: X875_13660.
- Oxaloacetate <=> Phosphoenolpyruvate. ATP + Oxaloacetate <=> ADP + Phosphoenolpyruvate + CO2 (R00341, EC 4.1.1.49). Catalysed by phosphoenolpyruvate carboxykinase (ATP): X875_12260.
- (S)-Malate <=> Pyruvate + CO2. (S)-Malate + NADP+ <=> Pyruvate + CO2 + NADPH + H+ (R00216, EC 1.1.1.40). Catalysed by malate dehydrogenase (oxaloacetate-decarboxylating)(NADP+): X875_9550.
- (Z)-But-2-ene-1,2,3-tricarboxylate <=> (2S,3R)-3-Hydroxybutane-1,2,3-tricarboxylate. (2S,3R)-3-Hydroxybutane-1,2,3-tricarboxylate <=> (Z)-But-2-ene-1,2,3-tricarboxylate + H2O (R04425, EC 4.2.1.99). Catalysed by aconitate hydratase 2 / 2-methylisocitrate dehydratase: X875_10890.
- Acetaldehyde <=> Acetate. Acetaldehyde + NAD+ + H2O <=> Acetate + NADH + H+ (R00710, EC 1.2.1.3). Catalysed by aldehyde dehydrogenase (NAD+): X875_3380.
- Ethylene glycol <=> Glycolaldehyde. Ethylene glycol + NAD+ <=> Glycolaldehyde + NADH + H+ (R01781, EC 1.1.1.77). Catalysed by lactaldehyde reductase: X875_450.
- Glycolaldehyde <=> Glycolate. Glycolaldehyde + NAD+ + H2O <=> Glycolate + NADH + H+ (R01333, EC 1.2.1.21). Catalysed by lactaldehyde dehydrogenase / glycolaldehyde dehydrogenase: X875_430.
- Pyruvate <=> Phosphoenolpyruvate. ATP + Pyruvate <=> ADP + Phosphoenolpyruvate (R00200, EC 2.7.1.40). Catalysed by pyruvate kinase: X875_14870.
- Pyruvate <=> Acetyl-CoA. Pyruvate + CoA + NAD+ <=> Acetyl-CoA + CO2 + NADH + H+ (R00209, EC 1.2.1.104). Catalysed by pyruvate dehydrogenase E1 component: X875_12070; dihydrolipoyl dehydrogenase: X875_12050; pyruvate dehydrogenase E2 component (dihydrolipoyllysine-residue acetyltransferase): X875_12060.
- Pyruvate <=> Acetyl-CoA. Acetyl-CoA + Formate <=> CoA + Pyruvate (R00212, EC 2.3.1.54). Catalysed by formate C-acetyltransferase: X875_15870.
- 2-Oxoglutarate <=> Succinyl-CoA. 2-Oxoglutarate + CoA + NAD+ <=> Succinyl-CoA + CO2 + NADH + H+ (R08549, EC 1.2.1.105). Catalysed by 2-oxoglutarate dehydrogenase E1 component: X875_9630; dihydrolipoyl dehydrogenase: X875_12050; 2-oxoglutarate dehydrogenase E2 component (dihydrolipoamide succinyltransferase): X875_9620.
- L-Glutamate <=> L-Glutamyl-tRNA(Glu). tRNA(Glu) + L-Glutamate + ATP <=> L-Glutamyl-tRNA(Glu) + Diphosphate + AMP (R05578, EC 6.1.1.17). Catalysed by glutamyl-tRNA synthetase: X875_3490.
- L-Glutamyl-tRNA(Glu) <=> (S)-4-Amino-5-oxopentanoate. L-Glutamyl-tRNA(Glu) + NADPH + H+ <=> (S)-4-Amino-5-oxopentanoate + tRNA(Glu) + NADP+ (R04109, EC 1.2.1.70). Catalysed by glutamyl-tRNA reductase: X875_7280.
- (S)-4-Amino-5-oxopentanoate <=> 5-Aminolevulinate. 5-Aminolevulinate <=> (S)-4-Amino-5-oxopentanoate (R02272, EC 5.4.3.8). Catalysed by glutamate-1-semialdehyde 2,1-aminomutase: X875_1740.
- 5-Aminolevulinate <=> Porphobilinogen. 2 5-Aminolevulinate <=> Porphobilinogen + 2 H2O (R00036, EC 4.2.1.24). Catalysed by porphobilinogen synthase: X875_2790.
- Porphobilinogen <=> Hydroxymethylbilane. 4 Porphobilinogen + H2O <=> Hydroxymethylbilane + 4 Ammonia (R00084, EC 2.5.1.61). Catalysed by hydroxymethylbilane synthase: X875_6000.
- Hydroxymethylbilane <=> Uroporphyrinogen III. Hydroxymethylbilane <=> Uroporphyrinogen III + H2O (R03165, EC 4.2.1.75). Catalysed by uroporphyrinogen-III synthase: X875_6010.
- Uroporphyrinogen III <=> Precorrin 2. 2 S-Adenosyl-L-methionine + Uroporphyrinogen III <=> 2 S-Adenosyl-L-homocysteine + Precorrin 2 (R03194, EC 2.1.1.107). Catalysed by uroporphyrin-III C-methyltransferase / precorrin-2 dehydrogenase / sirohydrochlorin ferrochelatase: X875_9440; uroporphyrin-III C-methyltransferase: X875_6020.
- Precorrin 2 <=> Sirohydrochlorin. Precorrin 2 + NAD+ <=> Sirohydrochlorin + NADH + H+ (R03947, EC 1.3.1.76). Catalysed by uroporphyrin-III C-methyltransferase / precorrin-2 dehydrogenase / sirohydrochlorin ferrochelatase: X875_9440.
- Glutaconyl-1-CoA <=> Crotonoyl-CoA. Glutaconyl-1-CoA <=> Crotonoyl-CoA + CO2 (R03028, EC 1.3.8.6, 7.2.4.5). Catalysed by carboxybiotin decarboxylase: X875_17110.
- L-Serine <=> O-Acetyl-L-serine. L-Serine + Acetyl-CoA <=> O-Acetyl-L-serine + CoA (R00586, EC 2.3.1.30). Catalysed by serine O-acetyltransferase: X875_3170.
- Hydrogen sulfide + O-Acetyl-L-serine <=> Acetate + L-Cysteine. O-Acetyl-L-serine + Hydrogen sulfide <=> L-Cysteine + Acetate (R00897, EC 2.5.1.47). Catalysed by cysteine synthase: X875_5780.
- L-Serine <=> 5,10-Methylenetetrahydromethanopterin. L-Serine + 5,6,7,8-Tetrahydromethanopterin <=> 5,10-Methylenetetrahydromethanopterin + Glycine + H2O (R09099, EC 2.1.2.1). Catalysed by glycine hydroxymethyltransferase: X875_15390.
- 2-Phospho-D-glycerate <=> 3-Phospho-D-glycerate (R01518, EC 5.4.2.11). Catalysed by 2,3-bisphosphoglycerate-dependent phosphoglycerate mutase: X875_9160.
- alpha-D-Glucose 6-phosphate <=> beta-D-Fructose 6-phosphate (R02740, EC 5.3.1.9). Catalysed by glucose-6-phosphate isomerase: X875_5380.
- Formate <=> CO2. Formate + NAD+ <=> H+ + CO2 + NADH (R00519, EC 1.17.1.9). Catalysed by formate dehydrogenase major subunit: X875_14410, X875_14420; formate dehydrogenase iron-sulfur subunit: X875_14430; formate dehydrogenase subunit gamma: X875_14440.
- S-Formylglutathione <=> Formate. S-Formylglutathione + H2O <=> Formate + Glutathione (R00527, EC 3.1.2.12). Catalysed by S-formylglutathione hydrolase: X875_2630.
- L-2,4-Diaminobutanoate <=> 1,3-Diaminopropane. L-2,4-Diaminobutanoate <=> 1,3-Diaminopropane + CO2 (R07650, EC 4.1.1.86). Catalysed by L-2,4-diaminobutyrate decarboxylase: X875_18630.
- Ammonia <=> L-Glutamine. ATP + L-Glutamate + Ammonia <=> ADP + Orthophosphate + L-Glutamine (R00253, EC 6.3.1.2). Catalysed by glutamine synthetase: X875_1800.
- (S)-Ureidoglycolate <=> Oxalureate. (S)-Ureidoglycolate + NAD+ <=> Oxalureate + NADH + H+ (R02935, EC 1.1.1.350). Catalysed by ureidoglycolate dehydrogenase (NAD+): X875_8750.
- (S)-Ureidoglycolate <=> Oxalureate. (S)-Ureidoglycolate + NADP+ <=> Oxalureate + NADPH + H+ (R02936, EC 1.1.1.154). Catalysed by ureidoglycolate dehydrogenase (NAD+): X875_8750.
- Allantoate <=> (S)-Ureidoglycine. Allantoate + H2O <=> (S)-Ureidoglycine + Ammonia + CO2 (R02423, EC 3.5.3.9). Catalysed by allantoate deiminase: X875_8810.
- (S)-Ureidoglycine <=> (S)-Ureidoglycolate. (S)-Ureidoglycine + H2O <=> (S)-Ureidoglycolate + Ammonia (R05554, EC 3.5.3.26). Catalysed by (S)-ureidoglycine aminohydrolase: X875_8740.
- Dimethyl sulfide <=> Dimethyl sulfoxide. Dimethyl sulfide + Menaquinone + H2O <=> Dimethyl sulfoxide + Menaquinol (R09501, EC 1.8.5.3). Catalysed by anaerobic dimethyl sulfoxide reductase subunit A: X875_13910, X875_5670; anaerobic dimethyl sulfoxide reductase subunit B: X875_13900, X875_5680; anaerobic dimethyl sulfoxide reductase subunit C: X875_13890, X875_5690.
- 3'-Phosphoadenylyl sulfate <=> Adenylyl sulfate. 3'-Phosphoadenylyl sulfate + H2O <=> Adenylyl sulfate + Orthophosphate (R00508, EC 3.1.3.7). Catalysed by 3'(2'), 5'-bisphosphate nucleotidase: X875_3320.
- O-Succinyl-L-homoserine + Hydrogen sulfide <=> L-Homocysteine + Succinate (R01288, EC 2.5.1.48). Catalysed by cystathionine gamma-synthase: X875_10960.
- Thiosulfate <=> Sulfite. Thiosulfate + Cyanide ion <=> Sulfite + Thiocyanate (R01931, EC 2.8.1.1). Catalysed by thiosulfate sulfurtransferase: X875_15090.
- Carbamoyl phosphate <=> Ammonia + CO2. ATP + Ammonia + HCO3- <=> ADP + Carbamoyl phosphate + H2O (R00150, EC 2.7.2.2). Catalysed by carbamate kinase: X875_8770.
- D-Glucose 1-phosphate <=> UDP-glucose. UTP + D-Glucose 1-phosphate <=> Diphosphate + UDP-glucose (R00289, EC 2.7.7.9). Catalysed by UTP--glucose-1-phosphate uridylyltransferase: X875_10060.
- O-Phospho-L-serine <=> L-Serine. O-Phospho-L-serine + H2O <=> L-Serine + Orthophosphate (R00582, EC 3.1.3.3). Catalysed by phosphoserine phosphatase: X875_4470.
- Ethanol <=> Acetaldehyde. Ethanol + NADP+ <=> Acetaldehyde + NADPH + H+ (R00746, EC 1.1.1.2). Catalysed by alcohol dehydrogenase (NADP+): X875_2640.
- Ethanol <=> Acetaldehyde. Ethanol + NAD+ <=> Acetaldehyde + NADH + H+ (R00754, EC 1.1.1.1). Catalysed by acetaldehyde dehydrogenase / alcohol dehydrogenase: X875_5990.
- D-Fructose 1-phosphate <=> Glycerone phosphate. D-Fructose 1-phosphate <=> Glycerone phosphate + D-Glyceraldehyde (R02568, EC 4.1.2.13). Catalysed by fructose-bisphosphate aldolase, class II: X875_14510.
- alpha-D-Glucose <=> beta-D-Glucose (R01602, EC 5.1.3.3). Catalysed by aldose 1-epimerase: X875_14160.
- Butanal <=> Butanoyl-CoA. Butanal + CoA + NAD+ <=> Butanoyl-CoA + NADH + H+ (R01172, EC 1.2.1.10). Catalysed by acetaldehyde dehydrogenase / alcohol dehydrogenase: X875_5990.
- myo-Inositol <=> 2,4,6/3,5-Pentahydroxycyclohexanone. myo-Inositol + NAD+ <=> 2,4,6/3,5-Pentahydroxycyclohexanone + NADH + H+ (R01183, EC 1.1.1.18). Catalysed by myo-inositol 2-dehydrogenase / D-chiro-inositol 1-dehydrogenase: X875_19340.
- Benzoyl phosphate <=> Benzoate. Benzoyl phosphate + H2O <=> Benzoate + Orthophosphate (R01421, EC 3.6.1.7). Catalysed by acylphosphatase: X875_16570.
- D-Glucuronate <=> D-Fructuronate (R01482, EC 5.3.1.12). Catalysed by glucuronate isomerase: X875_20720.
- Pyridoxamine <=> Pyridoxal. Pyridoxamine + H2O + Oxygen <=> Pyridoxal + Ammonia + Hydrogen peroxide (R01710, EC 1.4.3.5). Catalysed by pyridoxamine 5'-phosphate oxidase: X875_330.
- Pyridoxine <=> Pyridoxal. Pyridoxine + Oxygen <=> Pyridoxal + Hydrogen peroxide (R01711, EC 1.4.3.5). Catalysed by pyridoxamine 5'-phosphate oxidase: X875_330.
- L-Homoserine <=> O-Phospho-L-homoserine. ATP + L-Homoserine <=> ADP + O-Phospho-L-homoserine (R01771, EC 2.7.1.39). Catalysed by homoserine kinase: X875_5300.
- O-Phospho-L-homoserine <=> L-Threonine. O-Phospho-L-homoserine + H2O <=> L-Threonine + Orthophosphate (R01466, EC 4.2.3.1). Catalysed by threonine synthase: X875_18390.
- L-Homoserine <=> L-Aspartate 4-semialdehyde. L-Homoserine + NAD+ <=> L-Aspartate 4-semialdehyde + NADH + H+ (R01773, EC 1.1.1.3). Catalysed by bifunctional aspartokinase / homoserine dehydrogenase 1: X875_5310.
- L-Homoserine <=> L-Aspartate 4-semialdehyde. L-Homoserine + NADP+ <=> L-Aspartate 4-semialdehyde + NADPH + H+ (R01775, EC 1.1.1.3). Catalysed by bifunctional aspartokinase / homoserine dehydrogenase 1: X875_5310.
- L-Homoserine <=> O-Succinyl-L-homoserine. Succinyl-CoA + L-Homoserine <=> CoA + O-Succinyl-L-homoserine (R01777, EC 2.3.1.46). Catalysed by homoserine O-acetyltransferase/O-succinyltransferase: X875_9300.
- L-Rhamnose <=> L-Rhamnulose (R02437, EC 5.3.1.14). Catalysed by L-rhamnose isomerase: X875_200.
- L-Rhamnulose <=> L-Rhamnulose 1-phosphate. ATP + L-Rhamnulose <=> ADP + L-Rhamnulose 1-phosphate (R03014, EC 2.7.1.5). Catalysed by rhamnulokinase: X875_190.
- L-Rhamnulose 1-phosphate <=> (S)-Lactaldehyde + Glycerone phosphate. L-Rhamnulose 1-phosphate <=> Glycerone phosphate + (S)-Lactaldehyde (R02263, EC 4.1.2.19). Catalysed by rhamnulose-1-phosphate aldolase: X875_210.
- (S)-Lactaldehyde <=> (S)-Lactate. (S)-Lactaldehyde + NAD+ + H2O <=> (S)-Lactate + NADH + H+ (R01446, EC 1.2.1.22). Catalysed by lactaldehyde dehydrogenase / glycolaldehyde dehydrogenase: X875_430.
- 2-Dehydro-3-deoxy-L-rhamnonate <=> (S)-Lactaldehyde. 2-Dehydro-3-deoxy-L-rhamnonate <=> (S)-Lactaldehyde + Pyruvate (R02261, EC 4.1.2.53). Catalysed by 2-dehydro-3-deoxy-L-rhamnonate aldolase: X875_8900.
- 4-Hydroxyphenylacetate <=> 3,4-Dihydroxyphenylacetate. 4-Hydroxyphenylacetate + Oxygen + NADH + H+ <=> 3,4-Dihydroxyphenylacetate + NAD+ + H2O (R02698, EC 1.14.14.9). Catalysed by flavin reductase (NADH): X875_4960.
- N-Succinyl-LL-2,6-diaminoheptanedioate <=> LL-2,6-Diaminoheptanedioate. N-Succinyl-LL-2,6-diaminoheptanedioate + H2O <=> Succinate + LL-2,6-Diaminoheptanedioate (R02734, EC 3.5.1.18). Catalysed by succinyl-diaminopimelate desuccinylase: X875_2410.
- meso-2,6-Diaminoheptanedioate <=> L-Lysine. meso-2,6-Diaminoheptanedioate <=> L-Lysine + CO2 (R00451, EC 4.1.1.20). Catalysed by diaminopimelate decarboxylase: X875_690.
- L-Fucose <=> L-Fuculose (R03163, EC 5.3.1.25, 5.3.1.3). Catalysed by L-fucose/D-arabinose isomerase: X875_500.
- L-Fuculose <=> L-Fuculose 1-phosphate. ATP + L-Fuculose <=> ADP + L-Fuculose 1-phosphate (R03241, EC 2.7.1.51). Catalysed by L-fuculokinase: X875_490.
- L-Fuculose 1-phosphate <=> (S)-Lactaldehyde + Glycerone phosphate. L-Fuculose 1-phosphate <=> Glycerone phosphate + (S)-Lactaldehyde (R02262, EC 4.1.2.17). Catalysed by L-fuculose-phosphate aldolase: X875_470.
- D-Fructose <=> D-Fructose 1-phosphate. Protein N(pi)-phospho-L-histidine + D-Fructose <=> Protein histidine + D-Fructose 1-phosphate (R03232, EC 2.7.1.202). Catalysed by fructose PTS system EIIBC or EIIC component: X875_13010.
- 2,3,4,5-Tetrahydrodipicolinate <=> N-Succinyl-2-L-amino-6-oxoheptanedioate. Succinyl-CoA + 2,3,4,5-Tetrahydrodipicolinate + H2O <=> CoA + N-Succinyl-2-L-amino-6-oxoheptanedioate (R04365, EC 2.3.1.117). Catalysed by 2,3,4,5-tetrahydropyridine-2,6-dicarboxylate N-succinyltransferase: X875_19150.
- N-Succinyl-LL-2,6-diaminoheptanedioate <=> N-Succinyl-2-L-amino-6-oxoheptanedioate. N-Succinyl-LL-2,6-diaminoheptanedioate + 2-Oxoglutarate <=> N-Succinyl-2-L-amino-6-oxoheptanedioate + L-Glutamate (R04475, EC 2.6.1.17). Catalysed by acetylornithine/N-succinyldiaminopimelate aminotransferase: X875_5660.
- Chloroacetaldehyde <=> Chloroacetic acid. Chloroacetaldehyde + NAD+ + H2O <=> Chloroacetic acid + NADH + H+ (R05286, EC 1.2.1.3). Catalysed by aldehyde dehydrogenase (NAD+): X875_3380.
- trans-3-Chloro-2-propene-1-ol <=> trans-3-Chloroallyl aldehyde. trans-3-Chloro-2-propene-1-ol + NAD+ <=> trans-3-Chloroallyl aldehyde + NADH + H+ (R05233, EC 1.1.1.1). Catalysed by acetaldehyde dehydrogenase / alcohol dehydrogenase: X875_5990.
- trans-3-Chloroallyl aldehyde <=> trans-3-Chloroacrylic acid. trans-3-Chloroallyl aldehyde + H2O <=> trans-3-Chloroacrylic acid + 2 H+ (R05237, EC 1.2.1.3). Catalysed by aldehyde dehydrogenase (NAD+): X875_3380.
- cis-3-Chloro-2-propene-1-ol <=> cis-3-Chloroallyl aldehyde. cis-3-Chloro-2-propene-1-ol + NAD+ <=> cis-3-Chloroallyl aldehyde + NADH + H+ (R05234, EC 1.1.1.1). Catalysed by acetaldehyde dehydrogenase / alcohol dehydrogenase: X875_5990.
- cis-3-Chloroallyl aldehyde <=> cis-3-Chloroacrylic acid. cis-3-Chloroallyl aldehyde + H2O <=> cis-3-Chloroacrylic acid + 2 H+ (R05238, EC 1.2.1.3). Catalysed by aldehyde dehydrogenase (NAD+): X875_3380.
- 1-Hydroxymethylnaphthalene <=> 1-Naphthaldehyde. 1-Hydroxymethylnaphthalene + NAD+ <=> 1-Naphthaldehyde + NADH + H+ (R06917, EC 1.1.1.1). Catalysed by acetaldehyde dehydrogenase / alcohol dehydrogenase: X875_5990.
- (2-Naphthyl)methanol <=> 2-Naphthaldehyde. (2-Naphthyl)methanol + NAD+ <=> 2-Naphthaldehyde + NADH + H+ (R06927, EC 1.1.1.1). Catalysed by acetaldehyde dehydrogenase / alcohol dehydrogenase: X875_5990.
- 3-Hydroxy-5-oxohexanoate <=> 3-Hydroxy-5-oxohexanoyl-CoA. 3-Hydroxy-5-oxohexanoate + Acetyl-CoA <=> 3-Hydroxy-5-oxohexanoyl-CoA + Acetate (R07832, EC 2.8.3.8). Catalysed by acetate CoA/acetoacetate CoA-transferase alpha subunit: X875_13710; acetate CoA/acetoacetate CoA-transferase beta subunit: X875_13720.
- 1D-chiro-Inositol <=> 1-Keto-D-chiro-inositol. 1D-chiro-Inositol + NAD+ <=> 1-Keto-D-chiro-inositol + NADH + H+ (R09951, EC 1.1.1.369). Catalysed by myo-inositol 2-dehydrogenase / D-chiro-inositol 1-dehydrogenase: X875_19340.

## Other genes on the map
- X875_480: L-fucose mutarotase [K02431; EC 5.1.3.29]
- X875_7600: ferredoxin, 2Fe-2S [K04755]

This pathway is Microbial metabolism in diverse environments - Mannheimia varigena USDA-ARS-USMARC-1388.
KEGG pathway mve01120
Class: Pathway map

## Modules complete in this genome
- Pentose phosphate pathway, oxidative phase, glucose-6P => ribulose-5P (M00006)
- Pentose phosphate pathway, non-oxidative phase, fructose-6P => ribose-5P (M00007)
- Ascorbate degradation, ascorbate => D-xylulose-5P (M00550)
- Phosphate acetyltransferase-acetate kinase pathway, acetyl-CoA => acetate (M00579)
- CAM (Crassulacean acid metabolism), dark (M00168)
